Fatty acid metabolism - Streptomyces auratus
KEGG pathway sauh01212
Organism: Streptomyces auratus (Prokaryotes > Bacteria > Actinomycetota > Streptomyces)
Derived from the reference map by orthology, which does not show that the pathway is active here.
Class: Pathway map

## beta-Oxidation (module M00087, complete in this genome)
1) Palmitoyl-CoA => trans-Hexadec-2-enoyl-CoA. Palmitoyl-CoA + FAD <=> trans-Hexadec-2-enoyl-CoA + FADH2 (R01279, EC 1.3.8.7, 1.3.8.8). Catalysed by acyl-CoA dehydrogenase: SU9_000655, SU9_006310, SU9_030610; long-chain-acyl-CoA dehydrogenase: SU9_011825, SU9_029245.
2) trans-Hexadec-2-enoyl-CoA <=> (S)-3-Hydroxyhexadecanoyl-CoA. (S)-3-Hydroxyhexadecanoyl-CoA <=> trans-Hexadec-2-enoyl-CoA + H2O (R04738, EC 4.2.1.17). Catalysed by enoyl-CoA hydratase: SU9_024425; 3-hydroxyacyl-CoA dehydrogenase / enoyl-CoA hydratase / 3-hydroxybutyryl-CoA epimerase: SU9_029255.
3) (S)-3-Hydroxyhexadecanoyl-CoA <=> 3-Oxopalmitoyl-CoA. (S)-3-Hydroxyhexadecanoyl-CoA + NAD+ <=> 3-Oxopalmitoyl-CoA + NADH + H+ (R04737, EC 1.1.1.35). Catalysed by 3-hydroxyacyl-CoA dehydrogenase / enoyl-CoA hydratase / 3-hydroxybutyryl-CoA epimerase: SU9_029255.
4) 3-Oxopalmitoyl-CoA <=> Tetradecanoyl-CoA + Acetyl-CoA. Tetradecanoyl-CoA + Acetyl-CoA <=> CoA + 3-Oxopalmitoyl-CoA (R03991, EC 2.3.1.16). Catalysed by acetyl-CoA acyltransferase: SU9_002450, SU9_009530, SU9_009430, SU9_027210.
5) Tetradecanoyl-CoA => trans-Tetradec-2-enoyl-CoA. Tetradecanoyl-CoA + FAD <=> trans-Tetradec-2-enoyl-CoA + FADH2 (R03990, EC 1.3.8.7, 1.3.8.8). Catalysed by acyl-CoA dehydrogenase: SU9_000655, SU9_006310, SU9_030610; long-chain-acyl-CoA dehydrogenase: SU9_011825, SU9_029245.
6) trans-Tetradec-2-enoyl-CoA <=> (S)-3-Hydroxytetradecanoyl-CoA. (S)-3-Hydroxytetradecanoyl-CoA <=> trans-Tetradec-2-enoyl-CoA + H2O (R04740, EC 4.2.1.17). Catalysed by enoyl-CoA hydratase: SU9_024425; 3-hydroxyacyl-CoA dehydrogenase / enoyl-CoA hydratase / 3-hydroxybutyryl-CoA epimerase: SU9_029255.
7) (S)-3-Hydroxytetradecanoyl-CoA <=> 3-Oxotetradecanoyl-CoA. (S)-3-Hydroxytetradecanoyl-CoA + NAD+ <=> 3-Oxotetradecanoyl-CoA + NADH (R04739, EC 1.1.1.35). Catalysed by 3-hydroxyacyl-CoA dehydrogenase / enoyl-CoA hydratase / 3-hydroxybutyryl-CoA epimerase: SU9_029255.
8) 3-Oxotetradecanoyl-CoA <=> Lauroyl-CoA + Acetyl-CoA. Lauroyl-CoA + Acetyl-CoA <=> CoA + 3-Oxotetradecanoyl-CoA (R03858, EC 2.3.1.16). Catalysed by acetyl-CoA acyltransferase: SU9_002450, SU9_009530, SU9_009430, SU9_027210.
9) Lauroyl-CoA => 2-trans-Dodecenoyl-CoA. Lauroyl-CoA + FAD <=> 2-trans-Dodecenoyl-CoA + FADH2 (R03857, EC 1.3.8.7, 1.3.8.8). Catalysed by acyl-CoA dehydrogenase: SU9_000655, SU9_006310, SU9_030610; long-chain-acyl-CoA dehydrogenase: SU9_011825, SU9_029245.
10) 2-trans-Dodecenoyl-CoA <=> (S)-3-Hydroxydodecanoyl-CoA. (S)-3-Hydroxydodecanoyl-CoA <=> 2-trans-Dodecenoyl-CoA + H2O (R04170, EC 4.2.1.17). Catalysed by enoyl-CoA hydratase: SU9_024425; 3-hydroxyacyl-CoA dehydrogenase / enoyl-CoA hydratase / 3-hydroxybutyryl-CoA epimerase: SU9_029255.
11) (S)-3-Hydroxydodecanoyl-CoA <=> 3-Oxododecanoyl-CoA. (S)-3-Hydroxydodecanoyl-CoA + NAD+ <=> 3-Oxododecanoyl-CoA + NADH + H+ (R04741, EC 1.1.1.35). Catalysed by 3-hydroxyacyl-CoA dehydrogenase / enoyl-CoA hydratase / 3-hydroxybutyryl-CoA epimerase: SU9_029255.
12) 3-Oxododecanoyl-CoA <=> Decanoyl-CoA + Acetyl-CoA. Decanoyl-CoA + Acetyl-CoA <=> CoA + 3-Oxododecanoyl-CoA (R04742, EC 2.3.1.16). Catalysed by acetyl-CoA acyltransferase: SU9_002450, SU9_009530, SU9_009430, SU9_027210.
13) Decanoyl-CoA => trans-Dec-2-enoyl-CoA. Decanoyl-CoA + FAD <=> trans-Dec-2-enoyl-CoA + FADH2 (R04754, EC 1.3.8.7, 1.3.8.8). Catalysed by acyl-CoA dehydrogenase: SU9_000655, SU9_006310, SU9_030610; long-chain-acyl-CoA dehydrogenase: SU9_011825, SU9_029245.
14) trans-Dec-2-enoyl-CoA <=> (S)-Hydroxydecanoyl-CoA. (S)-Hydroxydecanoyl-CoA <=> trans-Dec-2-enoyl-CoA + H2O (R04744, EC 4.2.1.17). Catalysed by enoyl-CoA hydratase: SU9_024425; 3-hydroxyacyl-CoA dehydrogenase / enoyl-CoA hydratase / 3-hydroxybutyryl-CoA epimerase: SU9_029255.
15) (S)-Hydroxydecanoyl-CoA <=> 3-Oxodecanoyl-CoA. Reaction R04743. No gene is listed for this step.
16) 3-Oxodecanoyl-CoA <=> Octanoyl-CoA + Acetyl-CoA. Octanoyl-CoA + Acetyl-CoA <=> CoA + 3-Oxodecanoyl-CoA (R03778, EC 2.3.1.16). Catalysed by acetyl-CoA acyltransferase: SU9_002450, SU9_009530, SU9_009430, SU9_027210.
17) Octanoyl-CoA => trans-Oct-2-enoyl-CoA. Octanoyl-CoA + FAD <=> trans-Oct-2-enoyl-CoA + FADH2 (R03777, EC 1.3.8.7, 1.3.8.8). Catalysed by acyl-CoA dehydrogenase: SU9_000655, SU9_006310, SU9_030610; long-chain-acyl-CoA dehydrogenase: SU9_011825, SU9_029245.
18) trans-Oct-2-enoyl-CoA <=> (S)-3-Hydroxyoctanoyl-CoA. (S)-3-Hydroxyoctanoyl-CoA <=> trans-Oct-2-enoyl-CoA + H2O (R04746, EC 4.2.1.17). Catalysed by enoyl-CoA hydratase: SU9_024425; 3-hydroxyacyl-CoA dehydrogenase / enoyl-CoA hydratase / 3-hydroxybutyryl-CoA epimerase: SU9_029255.
19) (S)-3-Hydroxyoctanoyl-CoA <=> 3-Oxooctanoyl-CoA. (S)-3-Hydroxyoctanoyl-CoA + NAD+ <=> 3-Oxooctanoyl-CoA + NADH + H+ (R04745, EC 1.1.1.35). Catalysed by 3-hydroxyacyl-CoA dehydrogenase / enoyl-CoA hydratase / 3-hydroxybutyryl-CoA epimerase: SU9_029255.
20) 3-Oxooctanoyl-CoA <=> Hexanoyl-CoA + Acetyl-CoA. Hexanoyl-CoA + Acetyl-CoA <=> CoA + 3-Oxooctanoyl-CoA (R04747, EC 2.3.1.16). Catalysed by acetyl-CoA acyltransferase: SU9_002450, SU9_009530, SU9_009430, SU9_027210.
21) Hexanoyl-CoA => trans-Hex-2-enoyl-CoA. Hexanoyl-CoA + FAD <=> trans-Hex-2-enoyl-CoA + FADH2 (R04751, EC 1.3.8.7, 1.3.8.8). Catalysed by acyl-CoA dehydrogenase: SU9_000655, SU9_006310, SU9_030610; long-chain-acyl-CoA dehydrogenase: SU9_011825, SU9_029245.
22) trans-Hex-2-enoyl-CoA <=> (S)-Hydroxyhexanoyl-CoA. (S)-Hydroxyhexanoyl-CoA <=> trans-Hex-2-enoyl-CoA + H2O (R04749, EC 4.2.1.17). Catalysed by enoyl-CoA hydratase: SU9_024425; 3-hydroxyacyl-CoA dehydrogenase / enoyl-CoA hydratase / 3-hydroxybutyryl-CoA epimerase: SU9_029255.
23) (S)-Hydroxyhexanoyl-CoA <=> 3-Oxohexanoyl-CoA. (S)-Hydroxyhexanoyl-CoA + NAD+ <=> 3-Oxohexanoyl-CoA + NADH + H+ (R04748, EC 1.1.1.35). Catalysed by 3-hydroxyacyl-CoA dehydrogenase / enoyl-CoA hydratase / 3-hydroxybutyryl-CoA epimerase: SU9_029255.
24) 3-Oxohexanoyl-CoA <=> Butanoyl-CoA + Acetyl-CoA. Acetyl-CoA + Butanoyl-CoA <=> CoA + 3-Oxohexanoyl-CoA (R01177, EC 2.3.1.16, 2.3.1.9). Catalysed by acetyl-CoA C-acetyltransferase: SU9_002450, SU9_003840, SU9_009530, SU9_013265, SU9_024145, SU9_029250; acetyl-CoA acyltransferase: SU9_002450, SU9_009530, SU9_009430, SU9_027210.
25) Butanoyl-CoA <=> Crotonoyl-CoA. Butanoyl-CoA + FAD <=> FADH2 + Crotonoyl-CoA (R01175, EC 1.3.8.7). Catalysed by acyl-CoA dehydrogenase: SU9_000655, SU9_006310, SU9_030610.
26) Crotonoyl-CoA <=> (S)-3-Hydroxybutanoyl-CoA. (S)-3-Hydroxybutanoyl-CoA <=> Crotonoyl-CoA + H2O (R03026, EC 4.2.1.17). Catalysed by enoyl-CoA hydratase: SU9_024425; 3-hydroxyacyl-CoA dehydrogenase / enoyl-CoA hydratase / 3-hydroxybutyryl-CoA epimerase: SU9_029255.
27) (S)-3-Hydroxybutanoyl-CoA <=> Acetoacetyl-CoA. (S)-3-Hydroxybutanoyl-CoA + NAD+ <=> Acetoacetyl-CoA + NADH + H+ (R01975, EC 1.1.1.35). Catalysed by 3-hydroxyacyl-CoA dehydrogenase / enoyl-CoA hydratase / 3-hydroxybutyryl-CoA epimerase: SU9_029255.
28) Acetoacetyl-CoA <=> Acetyl-CoA. 2 Acetyl-CoA <=> CoA + Acetoacetyl-CoA (R00238, EC 2.3.1.16, 2.3.1.9). Catalysed by acetyl-CoA C-acetyltransferase: SU9_002450, SU9_003840, SU9_009530, SU9_013265, SU9_024145, SU9_029250; acetyl-CoA acyltransferase: SU9_002450, SU9_009530, SU9_009430, SU9_027210.

## Fatty acid biosynthesis, initiation (module M00082, partly present)
1) Acetyl-CoA => Malonyl-CoA. ATP + Acetyl-CoA + HCO3- <=> ADP + Orthophosphate + Malonyl-CoA (R00742, EC 6.4.1.2). Catalysed by acetyl-CoA/propionyl-CoA/long-chain acyl-CoA carboxylase, biotin carboxylase, biotin carboxyl carrier protein: SU9_021775.
2) Malonyl-CoA => Malonyl-[acyl-carrier protein]. Malonyl-CoA + Acyl-carrier protein <=> CoA + Malonyl-[acyl-carrier protein] (R01626, EC 2.3.1.39). Catalysed by [acyl-carrier-protein] S-malonyltransferase: SU9_009945, SU9_033085.
3) From the substrate of step 1: Acetyl-CoA => Acetyl-[acyl-carrier protein]. Reaction R01624. No gene is listed for this step.
4) Acetyl-[acyl-carrier protein] + Malonyl-[acyl-carrier protein] => Acetoacetyl-[acp]. Acetyl-[acyl-carrier protein] + Malonyl-[acyl-carrier protein] <=> Acetoacetyl-[acp] + CO2 + Acyl-carrier protein (R04355, EC 2.3.1.179). Catalysed by 3-oxoacyl-[acyl-carrier-protein] synthase II: fabF (SU9_009960), SU9_026750.
* Alternative to steps 3-4: Acetyl-CoA + Malonyl-[acyl-carrier protein] => Acetoacetyl-[acp]. Acetyl-CoA + Malonyl-[acyl-carrier protein] <=> Acetoacetyl-[acp] + CoA + CO2 (R10707, EC 2.3.1.180). Catalysed by 3-oxoacyl-[acyl-carrier-protein] synthase III: SU9_001785, SU9_001790, SU9_009950, SU9_023555, SU9_026445, SU9_027005.

## Further reactions
* Acetoacetyl-[acp] => (3R)-3-Hydroxybutanoyl-[acyl-carrier protein]. (3R)-3-Hydroxybutanoyl-[acyl-carrier protein] + NADP+ <=> Acetoacetyl-[acp] + NADPH + H+ (R04533, EC 1.1.1.100). Catalysed by 3-oxoacyl-[acyl-carrier protein] reductase: fabG (SU9_003270), SU9_006085, fabG (SU9_007035), SU9_007190, SU9_027425, SU9_027500, SU9_027515, SU9_027660, SU9_028550, SU9_031280, SU9_031845.
* But-2-enoyl-[acyl-carrier protein] => Butyryl-[acp]. Butyryl-[acp] + NAD+ <=> But-2-enoyl-[acyl-carrier protein] + NADH + H+ (R04429, EC 1.3.1.9). Catalysed by enoyl-[acyl-carrier protein] reductase / trans-2-enoyl-CoA reductase (NAD+): fabV (SU9_001175).
* Butyryl-[acp] + Malonyl-[acyl-carrier protein] => 3-Oxohexanoyl-[acp]. Butyryl-[acp] + Malonyl-[acyl-carrier protein] <=> 3-Oxohexanoyl-[acp] + CO2 + Acyl-carrier protein (R04952, EC 2.3.1.179). Catalysed by 3-oxoacyl-[acyl-carrier-protein] synthase II: fabF, SU9_026750.
* 3-Oxohexanoyl-[acp] => (3R)-3-Hydroxyhexanoyl-[acyl-carrier protein]. (3R)-3-Hydroxyhexanoyl-[acyl-carrier protein] + NADP+ <=> 3-Oxohexanoyl-[acp] + NADPH + H+ (R04953, EC 1.1.1.100). Catalysed by 3-oxoacyl-[acyl-carrier protein] reductase: fabG, SU9_006085, SU9_007190, SU9_027425, SU9_027500, SU9_027515, SU9_027660, SU9_028550, SU9_031280, SU9_031845.
* trans-Hex-2-enoyl-[acp] => Hexanoyl-[acp]. Hexanoyl-[acp] + NAD+ <=> trans-Hex-2-enoyl-[acp] + NADH + H+ (R04955, EC 1.3.1.9). Catalysed by enoyl-[acyl-carrier protein] reductase / trans-2-enoyl-CoA reductase (NAD+): fabV.
* Hexanoyl-[acp] + Malonyl-[acyl-carrier protein] => 3-Oxooctanoyl-[acp]. Hexanoyl-[acp] + Malonyl-[acyl-carrier protein] <=> 3-Oxooctanoyl-[acp] + CO2 + Acyl-carrier protein (R04957, EC 2.3.1.179). Catalysed by 3-oxoacyl-[acyl-carrier-protein] synthase II: fabF, SU9_026750.
* 3-Oxooctanoyl-[acp] => (3R)-3-Hydroxyoctanoyl-[acyl-carrier protein]. (3R)-3-Hydroxyoctanoyl-[acyl-carrier protein] + NADP+ <=> 3-Oxooctanoyl-[acp] + NADPH + H+ (R04536, EC 1.1.1.100). Catalysed by 3-oxoacyl-[acyl-carrier protein] reductase: fabG, SU9_006085, SU9_007190, SU9_027425, SU9_027500, SU9_027515, SU9_027660, SU9_028550, SU9_031280, SU9_031845.
* trans-Oct-2-enoyl-[acp] => Octanoyl-[acp]. Octanoyl-[acp] + NAD+ <=> trans-Oct-2-enoyl-[acp] + NADH + H+ (R04958, EC 1.3.1.9). Catalysed by enoyl-[acyl-carrier protein] reductase / trans-2-enoyl-CoA reductase (NAD+): fabV.
* Octanoyl-[acp] + Malonyl-[acyl-carrier protein] => 3-Oxodecanoyl-[acp]. Octanoyl-[acp] + Malonyl-[acyl-carrier protein] <=> 3-Oxodecanoyl-[acp] + CO2 + Acyl-carrier protein (R04960, EC 2.3.1.179). Catalysed by 3-oxoacyl-[acyl-carrier-protein] synthase II: fabF, SU9_026750.
* 3-Oxodecanoyl-[acp] => (3R)-3-Hydroxydecanoyl-[acyl-carrier protein]. (3R)-3-Hydroxydecanoyl-[acyl-carrier protein] + NADP+ <=> 3-Oxodecanoyl-[acp] + NADPH (R04534, EC 1.1.1.100). Catalysed by 3-oxoacyl-[acyl-carrier protein] reductase: fabG, SU9_006085, SU9_007190, SU9_027425, SU9_027500, SU9_027515, SU9_027660, SU9_028550, SU9_031280, SU9_031845.
* trans-Dec-2-enoyl-[acp] => Decanoyl-[acp]. Decanoyl-[acp] + NAD+ <=> trans-Dec-2-enoyl-[acp] + NADH + H+ (R04961, EC 1.3.1.9). Catalysed by enoyl-[acyl-carrier protein] reductase / trans-2-enoyl-CoA reductase (NAD+): fabV.
* Decanoyl-[acp] + Malonyl-[acyl-carrier protein] => 3-Oxododecanoyl-[acp]. Decanoyl-[acp] + Malonyl-[acyl-carrier protein] <=> 3-Oxododecanoyl-[acp] + CO2 + Acyl-carrier protein (R04963, EC 2.3.1.179). Catalysed by 3-oxoacyl-[acyl-carrier-protein] synthase II: fabF, SU9_026750.
* 3-Oxododecanoyl-[acp] => (3R)-3-Hydroxydodecanoyl-[acyl-carrier protein]. (3R)-3-Hydroxydodecanoyl-[acyl-carrier protein] + NADP+ <=> 3-Oxododecanoyl-[acp] + NADPH + H+ (R04964, EC 1.1.1.100). Catalysed by 3-oxoacyl-[acyl-carrier protein] reductase: fabG, SU9_006085, SU9_007190, SU9_027425, SU9_027500, SU9_027515, SU9_027660, SU9_028550, SU9_031280, SU9_031845.
* trans-Dodec-2-enoyl-[acp] => Dodecanoyl-[acyl-carrier protein]. Dodecanoyl-[acyl-carrier protein] + NAD+ <=> trans-Dodec-2-enoyl-[acp] + NADH + H+ (R04724, EC 1.3.1.9). Catalysed by enoyl-[acyl-carrier protein] reductase / trans-2-enoyl-CoA reductase (NAD+): fabV.
* Dodecanoyl-[acyl-carrier protein] + Malonyl-[acyl-carrier protein] => 3-Oxotetradecanoyl-[acp]. Dodecanoyl-[acyl-carrier protein] + Malonyl-[acyl-carrier protein] <=> 3-Oxotetradecanoyl-[acp] + CO2 + Acyl-carrier protein (R04726, EC 2.3.1.179). Catalysed by 3-oxoacyl-[acyl-carrier-protein] synthase II: fabF, SU9_026750.
* 3-Oxotetradecanoyl-[acp] => (3R)-3-Hydroxytetradecanoyl-[acyl-carrier protein]. (3R)-3-Hydroxytetradecanoyl-[acyl-carrier protein] + NADP+ <=> 3-Oxotetradecanoyl-[acp] + NADPH + H+ (R04566, EC 1.1.1.100). Catalysed by 3-oxoacyl-[acyl-carrier protein] reductase: fabG, SU9_006085, SU9_007190, SU9_027425, SU9_027500, SU9_027515, SU9_027660, SU9_028550, SU9_031280, SU9_031845.
* trans-Tetradec-2-enoyl-[acp] => Tetradecanoyl-[acp]. Tetradecanoyl-[acp] + NAD+ <=> trans-Tetradec-2-enoyl-[acp] + NADH + H+ (R04966, EC 1.3.1.9). Catalysed by enoyl-[acyl-carrier protein] reductase / trans-2-enoyl-CoA reductase (NAD+): fabV.
* Tetradecanoyl-[acp] + Malonyl-[acyl-carrier protein] => 3-Oxohexadecanoyl-[acp]. Tetradecanoyl-[acp] + Malonyl-[acyl-carrier protein] <=> 3-Oxohexadecanoyl-[acp] + CO2 + Acyl-carrier protein (R04968, EC 2.3.1.179). Catalysed by 3-oxoacyl-[acyl-carrier-protein] synthase II: fabF, SU9_026750.
* 3-Oxohexadecanoyl-[acp] => (3R)-3-Hydroxypalmitoyl-[acyl-carrier protein]. (3R)-3-Hydroxypalmitoyl-[acyl-carrier protein] + NADP+ <=> 3-Oxohexadecanoyl-[acp] + NADPH + H+ (R04543, EC 1.1.1.100). Catalysed by 3-oxoacyl-[acyl-carrier protein] reductase: fabG, SU9_006085, SU9_007190, SU9_027425, SU9_027500, SU9_027515, SU9_027660, SU9_028550, SU9_031280, SU9_031845.
* trans-Hexadec-2-enoyl-[acp] => Hexadecanoyl-[acp]. Hexadecanoyl-[acp] + NAD+ <=> trans-Hexadec-2-enoyl-[acp] + NADH + H+ (R04969, EC 1.3.1.9). Catalysed by enoyl-[acyl-carrier protein] reductase / trans-2-enoyl-CoA reductase (NAD+): fabV.
* Hexadecanoic acid => Palmitoyl-CoA. ATP + Hexadecanoic acid + CoA <=> AMP + Palmitoyl-CoA + Diphosphate (R01280, EC 6.2.1.3). Catalysed by long-chain-fatty-acid---CoA ligase: SU9_003895, SU9_006320, SU9_008555, SU9_010675, SU9_012170, SU9_015230, SU9_028975, SU9_029700.
* Hexadecanoyl-[acp] => 3-Oxostearoyl-[acp]. Hexadecanoyl-[acp] + Malonyl-[acyl-carrier protein] <=> 3-Oxostearoyl-[acp] + Acyl-carrier protein + CO2 (R07762, EC 2.3.1.179). Catalysed by 3-oxoacyl-[acyl-carrier-protein] synthase II: fabF, SU9_026750.
* 3-Oxostearoyl-[acp] => (3R)-3-Hydroxyoctadecanoyl-[acyl-carrier protein]. 3-Oxostearoyl-[acp] + NADPH + H+ <=> (3R)-3-Hydroxyoctadecanoyl-[acyl-carrier protein] + NADP+ (R07763, EC 1.1.1.100). Catalysed by 3-oxoacyl-[acyl-carrier protein] reductase: fabG, SU9_006085, SU9_007190, SU9_027425, SU9_027500, SU9_027515, SU9_027660, SU9_028550, SU9_031280, SU9_031845.
* Links Octadecanoyl-[acyl-carrier protein] and Oleoyl-[acyl-carrier protein]. Octadecanoyl-[acyl-carrier protein] + 2 Reduced ferredoxin + Oxygen + 2 H+ <=> Oleoyl-[acyl-carrier protein] + 2 Oxidized ferredoxin + 2 H2O (R03370, EC 1.14.19.2). Catalysed by acyl-[acyl-carrier protein] desaturase: SU9_011080.
* Links Stearoyl-CoA and Oleoyl-CoA. Stearoyl-CoA + 2 Ferrocytochrome b5 + Oxygen + 2 H+ <=> Oleoyl-CoA + 2 Ferricytochrome b5 + 2 H2O (R02222, EC 1.14.19.1). Catalysed by stearoyl-CoA desaturase (Delta-9 desaturase): SU9_013470, SU9_016525.

## Modules complete in this genome
* beta-Oxidation, acyl-CoA synthesis (M00086)
* beta-Oxidation (M00087)
